AGORA2 Lactobacillus iners SPIN 2503V10 D: genome-scale metabolic model of Lactobacillus iners SPIN 2503V10 D (version 2.01)
AGORA2 reconstructs the metabolism of human-associated microbes: drafts from KBase/ModelSEED refined with the DEMETER pipeline (Heinken et al. 2023, PMID 36658342).

The model has 946 reactions, 999 metabolites and 548 genes. Metabolites by compartment: cytoplasm 863, extracellular 136.
Reactions are grouped by the subsystem they have in other AGORA2 strains.

Subsystems (reactions, genes):
- Exchange/demand reaction: 146, 112
- Transport, extracellular: 117, 75
- Glycerophospholipid metabolism: 112, 33
- Cell wall biosynthesis: 57, 29
- Nucleotide interconversion: 54, 39
- Fatty acid synthesis: 49, 0
- Folate metabolism: 21, 20
- Glycolysis/gluconeogenesis: 20, 31
- O-glycan degradation: 19, 1
- Peptide metabolism: 18, 2
- Xenobiotics metabolism: 17, 13
- Fructose and mannose metabolism: 14, 20
- Pentose phosphate pathway: 14, 24
- Starch and sucrose metabolism: 13, 12
- Aminosugar metabolism: 12, 15
- Ubiquinone and other terpenoid-quinone biosynthesis: 12, 0
- Flavonoid, isoflavonoid, and polyphenol metabolism: 12, 12
- Miscellaneous: 11, 12
- Pyrimidine synthesis: 11, 19
- NAD metabolism: 11, 12
- Fatty acid oxidation: 9, 5
- Pyruvate metabolism: 9, 16
- CoA synthesis: 8, 6
- Respiration: 8, 10
- Galactose metabolism: 8, 8
- Vitamin B12 metabolism: 7, 1
- Alanine and aspartate metabolism: 7, 6
- Pentose and glucuronate interconversions: 7, 10
- Pyrimidine catabolism: 7, 8
- Purine catabolism: 6, 10
- Vitamin B2 metabolism: 6, 10
- Squalene and cholesterol synthesis: 6, 11
- Propanoate metabolism: 5, 12
- Arginine and proline metabolism: 5, 5
- Methionine and cysteine metabolism: 5, 10
- Valine, leucine, and isoleucine metabolism: 5, 2
- Thiamine metabolism: 5, 10
- Nucleotide salvage pathway: 4, 5
- Citric acid cycle: 4, 2
- Glutamate metabolism: 4, 4
- Terpenoid backbone biosynthesis: 4, 1
- Vitamin A metabolism: 4, 4
- Vitamin B6 metabolism: 4, 2
- Tyrosine metabolism: 3, 3
- Purine synthesis: 3, 3
- Nucleotide sugar metabolism: 3, 6
- Plant polysaccharide degradation: 3, 3
- Bile acid metabolism: 3, 2
- Phenylalanine metabolism: 3, 2
- Cholesterol metabolism: 3, 2
- Sulfur metabolism: 3, 8
- Zeatin biosynthesis: 2, 2
- Glutathione metabolism: 2, 3
- N-glycan degradation: 2, 1
- Biotin metabolism: 2, 1
- Atrazine degradation: 2, 2
- C5-branched dibasic acid metabolism: 2, 3
- Beta-alanine metabolism: 2, 5
- Glyoxylate and dicarboxylate metabolism: 2, 3
- Histone phosphorylation: 2, 6
- Unassigned: 2, 4
- Others: 2, 3
- Transport: 1, 0
- Aminobenzoate degradation: 1, 1
- Tryptophan metabolism: 1, 2
- Glycine, serine, alanine, and threonine metabolism: 1, 1
- Heme synthesis: 1, 1
- Drug metabolism: 1, 1
- Urea cycle: 1, 0
- tRNA Charging: 1, 1
- Tetrahydrobiopterin metabolism: 1, 1
- Sphingolipid metabolism: 1, 1
- Inositol phosphate metabolism: 1, 1
- Biosynthesis of siderophore group nonribosomal peptides: 1, 1
- Lipopolysaccharide biosynthesis: 1, 2
- Ascorbate and aldarate metabolism: 1, 1
- Primary amine metabolism: 1, 1
- Histidine metabolism: 1, 1
- Cyanoamino acid metabolism: 1, 2
- Oxidative phosphorylation: 1, 2
- Selenoamino acid metabolism: 1, 1
- ROS detoxification: 1, 1
- CoA catabolism: 1, 1
- Bile acid synthesis: 1, 1
- Reactions with no subsystem: 1, 0